Sulfur metabolism in an organism or community that the file does not name
Subsystem of CHCC10675 (Chrats-Melkonian/mi_cheese), a genome-scale metabolic model of an organism or community that the file does not name. It holds 3 reactions and 1 gene.
The model file names no subsystems; reactions are grouped by the subsystem or pathway that their identifiers have in BiGG, VMH, KEGG or MetaCyc, so a group may be only a fragment of its pathway.

- 3 H2O + 3 NADP+ + Methanethiol <-> 4 H+ + Methanesulfonate + 3 NADPH in the cytosol. Metanesulfonate reductase  NADPH2 (EC 1.8.2.2), no gene assigned.
- 2 Reduced glutathione + Thiosulfate <-> Oxidized glutathione + Hydrogen sulfide + Sulfite in the cytosol. Thiosulfate Reductase (EC 2.8.1.3), no gene assigned.
- 5 H+ + 3 NADPH + Sulfite -> 3 H2O + Hydrogen sulfide + 3 NADP+ in the cytosol. Sulfite reductase (NADPH2) (EC 1.8.1.2), encoded by CHCC10675_ID_27_28.